One subsystem of Pseudomonas_aeruginosa_M55212_SEED_model (liaochen1988/Source_code_for_Pseudomonas_Metabolomics_Paper), a genome-scale metabolic model of Pseudomonas aeruginosa: 14 reactions and 18 genes.
The model file names no subsystems; reactions are grouped by the subsystem or pathway that their identifiers have in BiGG, VMH, KEGG or MetaCyc, so a group may be only a fragment of its pathway.

1. L-Tyrosine:2-oxoglutarate aminotransferase, EC 2.6.1.1, 2.6.1.5, 2.6.1.57
   2-Oxoglutarate + L-Tyrosine ⇌ L-Glutamate + p-hydroxyphenylpyruvate  (cytosol_0)
   Genes: (fig|287.6624.peg.294 or fig|287.6624.peg.6277 or fig|287.6624.peg.827 or fig|287.6624.peg.6897 or fig|287.6624.peg.4882 or fig|287.6624.peg.3601) or fig|287.6624.peg.2031 or (fig|287.6624.peg.2012 and fig|287.6624.peg.3094)

2. 4 Hydroxyphenylpyruvate oxygen oxidoreductase hydroxylating decarboxylating, EC 1.13.11.27
   O2 + p-hydroxyphenylpyruvate ⇌ CO2 + Homogentisate  (cytosol_0)
   Genes: (fig|287.6624.peg.3596 or fig|287.6624.peg.266) or (fig|287.6624.peg.266 or fig|287.6624.peg.3596)

3. chorismate pyruvate-lyase (4-hydroxybenzoate-forming), EC 4.1.3.40
   Chorismate → Pyruvate + 4-Hydroxybenzoate  (cytosol_0)
   Genes: fig|287.6624.peg.6822

4. solanesyl-diphosphate:4-hydroxybenzoate nonaprenyltransferase, EC 2.5.1.39
   4-Hydroxybenzoate + Solanesyl diphosphate ⇌ PPi + H+ + Nonaprenyl-4-hydroxybenzoate  (cytosol_0)
   Genes: fig|287.6624.peg.6823

5. all trans octaprenyl diphosphate 4 hydroxybenzoate 3 octaprenyltransferase, EC 2.5.1.-, 2.5.1.39
   4-Hydroxybenzoate + Farnesylfarnesylgeraniol → PPi + H+ + 3-Octaprenyl-4-hydroxybenzoate  (cytosol_0)
   Genes: fig|287.6624.peg.6823

6. 3 octaprenyl 4 hydroxybenzoate carboxy lyase, EC 4.1.1.-
   H+ + 3-Octaprenyl-4-hydroxybenzoate → CO2 + 2-Octaprenylphenol  (cytosol_0)
   Genes: fig|287.6624.peg.6667

7. Chorismate hydroxymutase, EC 5.4.4.2, 5.4.99.6
   Chorismate ⇌ Isochorismate  (cytosol_0)
   Genes: fig|287.6624.peg.758 or fig|287.6624.peg.758 or fig|287.6624.peg.758

8. 1R 6R 6 hydroxy 2 succinylcyclohexa 2 4 diene 1 carboxylate hydrolyase 2 succinylbenzoate forming, EC 4.2.1.113
   SHCHC → H2O + Succinylbenzoate  (cytosol_0)
   Genes: fig|287.6624.peg.3494

9. O-Succinylbenzoate:CoA ligase (AMP-forming), EC 6.2.1.26
   CoA + Succinylbenzoate + ATP → AMP + Succinylbenzoyl-CoA + H+ + PPi  (cytosol_0)
   Genes: unknown gene

10. 4 2 carboxyphenyl 4 oxobutanoyl CoA dehydratase cyclizing, EC 4.1.3.36
   H+ + Succinylbenzoyl-CoA → H2O + 1,4-Dihydroxy-2-naphthoyl-CoA  (cytosol_0)
   Genes: fig|287.6624.peg.4788

11. S adenosyl L methionine 3 all trans octaprenylbenzene 1 2 diol 2 O methyltransferase, EC 2.1.1.222
   S-Adenosyl-L-methionine + 2-Octaprenyl-6-hydroxyphenol ⇌ S-Adenosyl-homocysteine + H+ + 2-Octaprenyl-6-methoxyphenol  (cytosol_0)
   Genes: fig|287.6624.peg.2006

12. 3-demethylubiquinone-9 3-o-methyltransferase, EC 2.1.1.64
   S-Adenosyl-L-methionine + 2-Octaprenyl-3-methyl-5-hydroxy-6-methoxy-1,4-benzoquinone ⇌ S-Adenosyl-homocysteine + H+ + Ubiquinone-8  (cytosol_0)
   Genes: fig|287.6624.peg.2006

13. rxn03397_c0, EC 2.1.1.201
   2-Octaprenyl-6-methoxy-1,4-benzoquinone + S-Adenosyl-L-methionine → S-Adenosyl-homocysteine + H+ + 2-Octaprenyl-3-methyl-6-methoxy-1,4-benzoquinone  (cytosol_0)
   Genes: unknown gene

14. 2 Octaprenyl 3 methyl 6 methoxy 1 4 benzoquinone NADPH2 oxygen oxidoreductase, EC 1.14.13.-
   O2 + NADPH + 2-Octaprenyl-3-methyl-6-methoxy-1,4-benzoquinone + H+ → 2-Octaprenyl-3-methyl-5-hydroxy-6-methoxy-1,4-benzoquinone + NADP + H2O  (cytosol_0)
   Genes: unknown gene

Genes: fig|287.6624.peg.2006, fig|287.6624.peg.6823, fig|287.6624.peg.294, fig|287.6624.peg.6277, fig|287.6624.peg.827, fig|287.6624.peg.6897, fig|287.6624.peg.4882, fig|287.6624.peg.3601, fig|287.6624.peg.2031, fig|287.6624.peg.2012, fig|287.6624.peg.3094, fig|287.6624.peg.6822, fig|287.6624.peg.3596, fig|287.6624.peg.266, fig|287.6624.peg.6667, fig|287.6624.peg.4788, fig|287.6624.peg.758, fig|287.6624.peg.3494

Subsystem: Ubiquinone and other terpenoid-quinone biosynthesis